Glutamate metabolism in an organism or community that the file does not name
Subsystem of SRR9274663.asm1 (Gibbons-Lab/2021_microbiome_course_data), a genome-scale metabolic model of an organism or community that the file does not name. It holds 8 reactions and 14 genes.
The model file names no subsystems; reactions are grouped by the subsystem or pathway that their identifiers have in BiGG, VMH, KEGG or MetaCyc, so a group may be only a fragment of its pathway.

1. Glutaminase (GLUNpp), EC 1.4.1.13, 1.4.7.1, 3.5.1.2, 3.5.1.38, 4.3.3.6, 6.3.4.2, 6.3.5.2, 6.3.5.4, 6.3.5.5
   L-Glutamine + H2O → L-Glutamate + Ammonium  (periplasm)
   Genes: k141_23_122
   Rhea 15889, 15890; KEGG R00256; MetaNetX MNXR100030

2. Glutamine synthetase (GLNS), EC 6.3.1.2
   ATP + L-Glutamate + Ammonium → ADP + L-Glutamine + H+ + Phosphate  (cytosol)
   Genes: k141_106_120
   Rhea 16169, 16170; KEGG R00253; MetaNetX MNXR100024

3. Glutaminase (GLUN), EC 1.4.1.13, 1.4.7.1, 3.5.1.2, 3.5.1.38, 4.3.3.6, 6.3.4.2, 6.3.5.2, 6.3.5.4, 6.3.5.5
   L-Glutamine + H2O → L-Glutamate + Ammonium  (cytosol)
   Genes: k141_130_19 or k141_23_77 or k141_23_78 or k141_49_155 or k141_49_169 or k141_61_130
   Rhea 15889, 15890; KEGG R00256; MetaNetX MNXR100030

4. Glutamate Decarboxylase (GLUDC), EC 4.1.1.15
   L-Glutamate + H+ → 4-Aminobutanoate + CO2  (cytosol)
   Genes: k141_130_18 or k141_70_86
   Rhea 17785, 17786; KEGG R00261; MetaNetX MNXR95942

5. Glutamate dehydrogenase  NAD (GLUDxi), EC 1.4.1.2, 1.4.1.3, 1.4.1.4
   L-Glutamate + H2O + NAD+ ⇌ 2-Oxoglutarate + H+ + NADH + Ammonium  (cytosol)
   Genes: k141_33_106
   Rhea 15133, 15134; KEGG R00243; MetaNetX MNXR100085

6. Glutamate dehydrogenase (NADP) (GLUDy), EC 1.4.1.13, 1.4.1.3, 1.4.1.4
   L-Glutamate + H2O + NADP+ ⇌ 2-Oxoglutarate + H+ + NADPH + Ammonium  (cytosol)
   Genes: k141_33_106 or (k141_23_81 and k141_49_155)
   Rhea 11612, 11613; KEGG R00248; MetaNetX MNXR100086

7. Glutamate synthase  NADH2 (GLUSx), EC 1.4.1.14
   2-Oxoglutarate + L-Glutamine + H+ + NADH → 2 L-Glutamate + NAD+  (cytosol)
   Genes: k141_23_81 or k141_49_155 or k141_77_59 or (k141_23_81 and k141_23_82)
   Rhea 13753, 13754; KEGG R00093; MetaNetX MNXR100289

8. Glutamate synthase (NADPH) (GLUSy), EC 1.4.1.13
   2-Oxoglutarate + L-Glutamine + H+ + NADPH → 2 L-Glutamate + NADP+  (cytosol)
   Genes: k141_23_81 or k141_49_155 or k141_77_59 or (k141_23_81 and k141_23_82) or (k141_23_81 and k141_49_155)
   Rhea 15501, 15502; KEGG R00114; MetaNetX MNXR100291